glcAnaerobicNo3 (SBRG/MetPath): Glutamate Metabolism
Organism: Escherichia coli str. K-12 substr. MG1655
6 reactions and 11 genes.

reaction | equation | compartment | EC | gene rule | PMID
Glutaminase | L-Glutamine + H2O → L-Glutamate + Ammonium | periplasm | 1.4.1.13, 1.4.7.1, 3.5.1.2 | ansB [b2957] | -
Glutamine synthetase | ATP + L-Glutamate + Ammonium → ADP + L-Glutamine + H+ + Phosphate | cytosol | 6.3.1.2 | glnA [b3870] or puuA [b1297] | -
Glutaminase | L-Glutamine + H2O → L-Glutamate + Ammonium | cytosol | 1.4.1.13, 1.4.7.1, 3.5.1.2 | pabB [b1812] or glsA [b0485] or glsB [b1524] | -
Glutamate Decarboxylase | L-Glutamate + H+ → 4-Aminobutanoate + CO2 | cytosol | 4.1.1.15 | gadA [b3517] or gadB [b1493] | -
Glutamate dehydrogenase (NADP) | L-Glutamate + H2O + NADP+ ⇌ 2-Oxoglutarate + H+ + NADPH + Ammonium | cytosol | 1.4.1.13, 1.4.1.3, 1.4.1.4 | gdhA [b1761] | -
Glutamate synthase (NADPH) | 2-Oxoglutarate + L-Glutamine + H+ + NADPH → 2 L-Glutamate + NADP+ | cytosol | 1.4.1.13 | gltB [b3212] and gltD [b3213] | -